Path2Models BMID000000140854: Carbon fixation pathways in prokaryotes
Organism: Geobacter bemidjiensis (strain Bem / ATCC BAA-1014 / DSM 16622)
31 reactions and 108 genes.
The model assigns no subsystems; reactions are grouped by the KEGG pathway of their KEGG reaction, so a group may be only a fragment of its pathway. Arrows are two-way because the pipeline did not curate directions.

- ADP + phosphate + succinyl-CoA(5-) ⇌ CoA + succinate(2-) + ATP in the intracellular. Succinate:CoA ligase (ADP-forming) (EC 6.2.1.4, 6.2.1.5), encoded by Gbem_0259 or Gbem_0260 or Gbem_1464 or Gbem_1465 or Gbem_3222 or Gbem_3223.
- H(+) + succinate(2-) + FAD ⇌ H(+) + FADH2 + fumarate(2-) in the intracellular. Succinate:(acceptor) oxidoreductase (EC 1.3.5.1, 1.3.99.1), encoded by Gbem_3332 or Gbem_3333 or Gbem_3334 or Gbem_3597.
- H2O + fumarate(2-) ⇌ (S)-malate in the intracellular. (S)-malate hydro-lyase (fumarate-forming) (EC 4.2.1.2), encoded by Gbem_0889 or MetaCyc_GHFR_900_MONOMER.
- H(+) + NADH(2-) + oxaloacetate ⇌ NAD(+) + (S)-malate in the intracellular. (S)-malate:NAD+ oxidoreductase (EC 1.1.1.299, 1.1.1.37, 1.1.1.38), encoded by Gbem_2900.
- succinyl-CoA(5-) + (S)-malate ⇌ (S)-malyl-CoA + succinate(2-) in the intracellular. succinyl-CoA:malate CoA-transferase (EC 2.8.3.-), encoded by Gbem_0259 or Gbem_0260 or Gbem_1464 or Gbem_1465 or Gbem_3222 or Gbem_3223.
- acetyl-CoA(4-) + glyoxylate ⇌ (S)-malyl-CoA in the intracellular. (3S)-3-carboxy-3-hydroxypropanoyl-CoA glyoxylate-lyase (acetyl-CoA-forming) (EC 4.1.3.24), encoded by MetaCyc_GHFR_3927_MONOMER.
- H(+) + NADH(2-) + acetoacetyl-CoA(4-) ⇌ (S)-3-hydroxybutanoyl-CoA(4-) + NAD(+) in the intracellular. (S)-3-Hydroxybutanoyl-CoA:NAD+ oxidoreductase (EC 1.1.1.157, 1.1.1.211, 1.1.1.35), encoded by Gbem_2126 or Gbem_1417 or Gbem_1461 or Gbem_2834.
- H2O + crotonoyl-CoA(4-) ⇌ (S)-3-hydroxybutanoyl-CoA(4-) in the intracellular. (S)-3-Hydroxybutanoyl-CoA hydro-lyase (EC 4.2.1.-, 4.2.1.116, 4.2.1.17, 4.2.1.55), encoded by Gbem_2833 or MetaCyc_GHFR_1455_MONOMER or MetaCyc_GHFR_1496_MONOMER or MetaCyc_GHFR_1501_MONOMER or MetaCyc_GHFR_2175_MONOMER or MetaCyc_GHFR_2888_MONOMER.
- H(+) + NADH(2-) + (6R)-5,10-methylenetetrahydrofolate ⇌ 5-methyltetrahydrofolate(2-) + NAD(+) in the intracellular. 5-methyltetrahydrofolate:NAD+ oxidoreductase (EC 1.5.1.20), encoded by Gbem_3302 or MetaCyc_GHFR_620_MONOMER or MetaCyc_GHFR_3362_MONOMER.
- H2O + cis-aconitate(3-) ⇌ isocitrate(3-) in the intracellular. isocitrate hydro-lyase (cis-aconitate-forming) (EC 4.2.1.3), encoded by Gbem_1294 or Gbem_2173 or Gbem_2258.
- CO(2) + 2-oxoglutarate + NADPH ⇌ NADP(+) + isocitrate(3-) in the intracellular. Isocitrate:NADP+ oxidoreductase (decarboxylating) (EC 1.1.1.42), encoded by Gbem_2901.
- (6R)-5,10-methylenetetrahydrofolate + NADP(+) ⇌ (6R)-5,10-methenyltetrahydrofolate + NADPH in the intracellular. 5,10-methylenetetrahydrofolate:NADP+ oxidoreductase (EC 1.5.1.5), encoded by Gbem_1497 or Gbem_2920 or MetaCyc_GHFR_1539_MONOMER or MetaCyc_GHFR_2974_MONOMER.
- H2O + (6R)-5,10-methenyltetrahydrofolate ⇌ H(+) + 10-formyltetrahydrofolate(2-) in the intracellular. 5,10-Methenyltetrahydrofolate 5-hydrolase (decyclizing) (EC 3.5.4.9, 6.3.4.3), encoded by Gbem_1497 or Gbem_2920 or MetaCyc_GHFR_1539_MONOMER or MetaCyc_GHFR_2974_MONOMER.
- ATP + formate + (6S)-5,6,7,8-tetrahydrofolate ⇌ 10-formyltetrahydrofolate(2-) + ADP + phosphate in the intracellular. Formate:tetrahydrofolate ligase (ADP-forming) (EC 3.5.4.9, 6.3.4.3), encoded by Gbem_0160 or Gbem_2403 or Gbem_3458 or MetaCyc_GHFR_1539_MONOMER.
- formate + NADP(+) ⇌ CO(2) + NADPH in the intracellular. formate:NADP+ oxidoreductase (EC 1.2.1.2, 1.2.1.43), encoded by Gbem_0659 or Gbem_1573 or Gbem_1574 or Gbem_1575 or Gbem_2180 or Gbem_2181 or Gbem_2266 or Gbem_2267 or Gbem_3920 or MetaCyc_GHFR_1617_MONOMER or MetaCyc_GHFR_1618_MONOMER or MetaCyc_GHFR_2318_MONOMER or MetaCyc_GHFR_2319_MONOMER.
- 2 H(+) + CO(2) + 2 reduced ferredoxin + succinyl-CoA(5-) ⇌ CoA + 2 oxidized ferredoxin + 2-oxoglutarate in the intracellular. 2-oxoglutarate:ferredoxin oxidoreductase (decarboxylating) (EC 1.2.7.3), encoded by Gbem_2896 or Gbem_2897 or Gbem_2898 or Gbem_2899 or Gbem_3084 or Gbem_3085 or Gbem_3086 or Gbem_3087 or Gbem_0704 or Gbem_0705 or Gbem_0706.
- H(+) + CO(2) + reduced ferredoxin + acetyl-CoA(4-) ⇌ CoA + oxidized ferredoxin + pyruvate in the intracellular. pyruvate:ferredoxin 2-oxidoreductase (CoA-acetylating) (EC 1.2.7.-, 1.2.7.1), encoded by Gbem_0459 or Gbem_0460 or Gbem_0461 or Gbem_0706 or Gbem_2250 or Gbem_2251 or Gbem_2257 or Gbem_2499 or Gbem_0209 or Gbem_4034 or MetaCyc_GHFR_210_MONOMER or MetaCyc_GHFR_4102_MONOMER.
- pyruvate + ATP + bicarbonate ⇌ H(+) + oxaloacetate + ADP + phosphate in the intracellular. Pyruvate:carbon-dioxide ligase (ADP-forming) (EC 6.4.1.1), encoded by Gbem_0273 or Gbem_0334 or Gbem_1454 or MetaCyc_GHFR_276_MONOMER.
- H(+) + oxaloacetate + phosphate ⇌ CO(2) + H2O + phosphoenolpyruvate in the intracellular. phosphate:oxaloacetate carboxy-lyase (adding phosphate;phosphoenolpyruvate-forming) (EC 4.1.1.31), encoded by Gbem_0226 or Gbem_0733 or Gbem_0734.
- pyruvate + ATP + phosphate ⇌ H(+) + diphosphate(3-) + AMP + phosphoenolpyruvate in the intracellular. ATP:pyruvate,phosphate phosphotransferase (EC 2.7.9.1), encoded by Gbem_0644 or MetaCyc_GHFR_652_MONOMER.
- H2O + pyruvate + ATP ⇌ 2 H(+) + AMP + phosphoenolpyruvate + phosphate in the intracellular. ATP:pyruvate,water phosphotransferase (EC 2.7.9.2), encoded by Gbem_1182.
- diphosphate(3-) + AMP + acetyl-CoA(4-) ⇌ CoA + acetate + ATP in the intracellular. Acetate:CoA ligase (AMP-forming) (EC 6.2.1.1), encoded by MetaCyc_GHFR_544_MONOMER.
- acetyl phosphate(2-) + ADP ⇌ acetate + ATP in the intracellular. ATP:acetate phosphotransferase (EC 2.7.2.1, 2.7.2.15), encoded by Gbem_2277 or MetaCyc_GHFR_2329_MONOMER.
- CoA + citrate + ATP ⇌ acetyl-CoA(4-) + oxaloacetate + ADP + phosphate in the intracellular. acetyl-CoA:oxaloacetate C-acetyltransferase [(pro-S)-carboxymethyl-forming, ADP-phosphorylating] (EC 2.3.3.8, 4.1.3.6), encoded by Gbem_1652 or Gbem_3905 or Gbem_3858 or Gbem_3859 or Gbem_3861.
- CoA + acetoacetyl-CoA(4-) ⇌ 2 acetyl-CoA(4-) in the intracellular. Acetyl-CoA:acetyl-CoA C-acetyltransferase (EC 2.3.1.16, 2.3.1.9), encoded by Gbem_1460 or Gbem_2835 or Gbem_3574.
- CoA + acetyl phosphate(2-) ⇌ acetyl-CoA(4-) + phosphate in the intracellular. acetyl-CoA:phosphate acetyltransferase (EC 2.3.1.8), encoded by Gbem_2276 or MetaCyc_GHFR_2328_MONOMER.
- H(+) + malonyl-CoA(5-) + ADP + phosphate ⇌ acetyl-CoA(4-) + ATP + bicarbonate in the intracellular. Acetyl-CoA:carbon-dioxide ligase (ADP-forming) (EC 6.4.1.2), encoded by Gbem_1561 or Gbem_1562 or Gbem_3091 or Gbem_3349.
- H(+) + 4-oxobutanoate + NADPH ⇌ NADP(+) + 4-hydroxybutyrate in the intracellular. R09281 (EC 1.1.1.-, 1.1.1.19, 1.1.1.n11, 1.2.1.-), encoded by MetaCyc_GHFR_353_MONOMER.
- H2O + cis-aconitate(3-) ⇌ citrate in the intracellular. citrate hydro-lyase (cis-aconitate-forming) (EC 4.2.1.3, 4.2.1.4), encoded by Gbem_1294 or Gbem_2173 or Gbem_2258 or MetaCyc_GHFR_1330_MONOMER or MetaCyc_GHFR_2223_MONOMER or MetaCyc_GHFR_2311_MONOMER.
- succinyl-CoA(5-) ⇌ (R)-methylmalonyl-CoA(5-) in the intracellular. (R)-Methylmalonyl-CoA CoA-carbonylmutase (EC 5.4.99.2), encoded by Gbem_0559 or Gbem_2691 or Gbem_2838.
- (R)-methylmalonyl-CoA(5-) ⇌ (S)-methylmalonyl-CoA(5-) in the intracellular. Methylmalonyl-CoA epimerase (EC 5.1.99.1), encoded by Gbem_0558.

Genes: Gbem_2896, Gbem_2897, Gbem_2898, Gbem_2899, Gbem_3084, Gbem_3085, Gbem_3086, Gbem_3087, Gbem_0704, Gbem_0705, Gbem_0706, Gbem_0259, Gbem_0260, Gbem_1464, Gbem_1465, Gbem_3222, Gbem_3223, Gbem_0889, MetaCyc_GHFR_900_MONOMER, Gbem_1294, Gbem_2173, Gbem_2258, MetaCyc_GHFR_1330_MONOMER, MetaCyc_GHFR_2223_MONOMER, MetaCyc_GHFR_2311_MONOMER, Gbem_2900, Gbem_0273, Gbem_0334, Gbem_1454, MetaCyc_GHFR_276_MONOMER, Gbem_2126, Gbem_1417, Gbem_1461, Gbem_2834, Gbem_1460, Gbem_2835, Gbem_3574, Gbem_0559, Gbem_2691, Gbem_2838, Gbem_0558, Gbem_2276, MetaCyc_GHFR_2328_MONOMER, Gbem_2277, MetaCyc_GHFR_2329_MONOMER, Gbem_2901, Gbem_0226, Gbem_0733, Gbem_0734, Gbem_0644, MetaCyc_GHFR_652_MONOMER, Gbem_1561, Gbem_1562, Gbem_3091, Gbem_3349, Gbem_3332, Gbem_3333, Gbem_3334, Gbem_3597, Gbem_3302, MetaCyc_GHFR_620_MONOMER, MetaCyc_GHFR_3362_MONOMER, Gbem_1497, Gbem_2920, MetaCyc_GHFR_1539_MONOMER, MetaCyc_GHFR_2974_MONOMER, Gbem_0659, Gbem_1573, Gbem_1574, Gbem_1575, Gbem_2180, Gbem_2181, Gbem_2266, Gbem_2267, Gbem_3920, MetaCyc_GHFR_1617_MONOMER, MetaCyc_GHFR_1618_MONOMER, MetaCyc_GHFR_2318_MONOMER, MetaCyc_GHFR_2319_MONOMER, Gbem_0160, Gbem_2403, Gbem_3458, Gbem_0459, Gbem_0460, Gbem_0461, Gbem_2250, Gbem_2251, Gbem_2257, Gbem_2499, Gbem_0209, Gbem_4034, MetaCyc_GHFR_210_MONOMER, MetaCyc_GHFR_4102_MONOMER, Gbem_1652, Gbem_3905, Gbem_3858, Gbem_3859, Gbem_3861, Gbem_1182, Gbem_2833, MetaCyc_GHFR_1455_MONOMER, MetaCyc_GHFR_1496_MONOMER, MetaCyc_GHFR_1501_MONOMER, MetaCyc_GHFR_2175_MONOMER, MetaCyc_GHFR_2888_MONOMER, MetaCyc_GHFR_544_MONOMER, MetaCyc_GHFR_353_MONOMER, MetaCyc_GHFR_3927_MONOMER